A KEGG organism pathway
Organism: Bdellovibrio sp. ZAP7 (Prokaryotes > Bacteria > Bdellovibrionota > Bdellovibrio)
Derived from the reference map by orthology, which does not show that the pathway is active here.

## Reactions
* Succinate semialdehyde => Succinate. Succinate semialdehyde + NAD+ + H2O <=> Succinate + NADH + H+ (R00713, EC 1.2.1.16). Catalysed by succinate-semialdehyde dehydrogenase / glutarate-semialdehyde dehydrogenase: DOM22_10710.
* Succinate semialdehyde => Succinate. Succinate semialdehyde + NADP+ + H2O <=> Succinate + NADPH + H+ (R00714, EC 1.2.1.16, 1.2.1.79). Catalysed by succinate-semialdehyde dehydrogenase / glutarate-semialdehyde dehydrogenase: DOM22_10710.
* L-Glutamate <=> Ammonia + 2-Oxoglutarate. L-Glutamate + NAD+ + H2O <=> 2-Oxoglutarate + Ammonia + NADH + H+ (R00243, EC 1.4.1.3). Catalysed by glutamate dehydrogenase (NAD(P)+): DOM22_16700.
* L-Glutamate <=> Ammonia + 2-Oxoglutarate. L-Glutamate + NADP+ + H2O <=> 2-Oxoglutarate + Ammonia + NADPH + H+ (R00248, EC 1.4.1.3). Catalysed by glutamate dehydrogenase (NAD(P)+): DOM22_16700.
* L-Glutamate => L-Glutamine. ATP + L-Glutamate + Ammonia <=> ADP + Orthophosphate + L-Glutamine (R00253, EC 6.3.1.2). Catalysed by glutamine synthetase: glnA (DOM22_01280).
* L-Glutamine => Ammonia + L-Glutamate. L-Glutamine + H2O <=> L-Glutamate + Ammonia (R00256, EC 3.5.1.2, 6.3.5.5). Catalysed by carbamoyl-phosphate synthase large subunit: carB (DOM22_16050); carbamoyl-phosphate synthase small subunit: DOM22_16060; phosphoribosylformylglycinamidine synthase subunit PurQ / glutaminase: DOM22_08470.
* L-Glutamine => Carbamoyl phosphate. 2 ATP + L-Glutamine + HCO3- + H2O <=> 2 ADP + Orthophosphate + L-Glutamate + Carbamoyl phosphate (R00575, EC 6.3.5.5). Catalysed by carbamoyl-phosphate synthase large subunit: carB; carbamoyl-phosphate synthase small subunit: DOM22_16060.
* L-Glutamine => D-Glucosamine 6-phosphate. L-Glutamine + D-Fructose 6-phosphate <=> L-Glutamate + D-Glucosamine 6-phosphate (R00768, EC 2.6.1.16). Catalysed by glutamine---fructose-6-phosphate transaminase (isomerizing): glmS (DOM22_17750).
* L-Glutamine => 5-Phosphoribosylamine. 5-Phosphoribosylamine + Diphosphate + L-Glutamate <=> L-Glutamine + 5-Phospho-alpha-D-ribose 1-diphosphate + H2O (R01072, EC 2.4.2.14). Catalysed by amidophosphoribosyltransferase: purF (DOM22_08440).
* (S)-1-Pyrroline-5-carboxylate <=> L-Glutamate. (S)-1-Pyrroline-5-carboxylate + NAD+ + 2 H2O <=> L-Glutamate + NADH + H+ (R00707, EC 1.2.1.88). Catalysed by RHH-type transcriptional regulator, proline utilization regulon repressor / proline dehydrogenase / delta 1-pyrroline-5-carboxylate dehydrogenase: pruA (DOM22_14090).
* (S)-1-Pyrroline-5-carboxylate <=> L-Glutamate. (S)-1-Pyrroline-5-carboxylate + NADP+ + 2 H2O <=> L-Glutamate + NADPH + H+ (R00708, EC 1.2.1.88). Catalysed by RHH-type transcriptional regulator, proline utilization regulon repressor / proline dehydrogenase / delta 1-pyrroline-5-carboxylate dehydrogenase: pruA.
* L-Aspartate <=> Oxaloacetate. L-Aspartate + 2-Oxoglutarate <=> Oxaloacetate + L-Glutamate (R00355, EC 2.6.1.1). Catalysed by aspartate aminotransferase: DOM22_02740.
* L-Aspartate => Oxaloacetate. L-Aspartate + H2O + Oxygen <=> Oxaloacetate + Ammonia + Hydrogen peroxide (R00357, EC 1.4.3.16). Catalysed by L-aspartate oxidase: DOM22_03485.
* L-Aspartate => L-Alanine. L-Aspartate <=> L-Alanine + CO2 (R00397, EC 4.1.1.12). Catalysed by aspartate 4-decarboxylase: DOM22_15740.
* L-Asparagine => L-Aspartate. L-Asparagine + H2O <=> L-Aspartate + Ammonia (R00485, EC 3.5.1.1). Catalysed by L-asparaginase: DOM22_07555, ansB (DOM22_15760).
* L-Aspartate => Fumarate. L-Aspartate <=> Fumarate + Ammonia (R00490, EC 4.3.1.1). Catalysed by aspartate ammonia-lyase: aspA (DOM22_04560).
* L-Aspartate => N6-(1,2-Dicarboxyethyl)-AMP. GTP + IMP + L-Aspartate <=> GDP + Orthophosphate + N6-(1,2-Dicarboxyethyl)-AMP (R01135, EC 6.3.4.4). Catalysed by adenylosuccinate synthase: DOM22_07795.
* N6-(1,2-Dicarboxyethyl)-AMP => Fumarate. N6-(1,2-Dicarboxyethyl)-AMP <=> Fumarate + AMP (R01083, EC 4.3.2.2). Catalysed by adenylosuccinate lyase: DOM22_10610.
* L-Aspartate => N-Carbamoyl-L-aspartate. Carbamoyl phosphate + L-Aspartate <=> Orthophosphate + N-Carbamoyl-L-aspartate (R01397, EC 2.1.3.2). Catalysed by aspartate carbamoyltransferase catalytic subunit: DOM22_16065.

Name of this pathway: Alanine, aspartate and glutamate metabolism - Bdellovibrio sp. ZAP7
KEGG pathway bdz00250
Class: Metabolism > Amino acid metabolism
